A KEGG organism pathway
Organism: Listeria monocytogenes 10403S (serotype 1/2a) (Prokaryotes > Bacteria > Bacilli > Listeria)
Derived from the reference map by orthology, which does not show that the pathway is active here.

[Reactions]
* L-Leucine <=> 4-Methyl-2-oxopentanoate. L-Leucine + 2-Oxoglutarate <=> 4-Methyl-2-oxopentanoate + L-Glutamate (R01090, EC 2.6.1.42). Catalysed by branched-chain amino acid aminotransferase: LMRG_02078.
* 4-Methyl-2-oxopentanoate + Thiamin diphosphate => 3-Methyl-1-hydroxybutyl-ThPP. 4-Methyl-2-oxopentanoate + Thiamin diphosphate <=> 3-Methyl-1-hydroxybutyl-ThPP + CO2 (R07601, EC 1.2.4.4). Catalysed by 2-oxoisovalerate dehydrogenase E1 component subunit alpha: LMRG_00822; 2-oxoisovalerate dehydrogenase E1 component subunit beta: LMRG_00823.
* 3-Methyl-1-hydroxybutyl-ThPP + Enzyme N6-(lipoyl)lysine <=> [Dihydrolipoyllysine-residue (2-methylpropanoyl)transferase] S-(3-methylbutanoyl)dihydrolipoyllysine + Thiamin diphosphate (R07602, EC 1.2.4.4). Catalysed by 2-oxoisovalerate dehydrogenase E1 component subunit alpha: LMRG_00822; 2-oxoisovalerate dehydrogenase E1 component subunit beta: LMRG_00823.
* [Dihydrolipoyllysine-residue (2-methylpropanoyl)transferase] S-(3-methylbutanoyl)dihydrolipoyllysine => 3-Methylbutanoyl-CoA + Enzyme N6-(dihydrolipoyl)lysine. 3-Methylbutanoyl-CoA + Enzyme N6-(dihydrolipoyl)lysine <=> CoA + [Dihydrolipoyllysine-residue (2-methylpropanoyl)transferase] S-(3-methylbutanoyl)dihydrolipoyllysine (R04097, EC 2.3.1.168). Catalysed by 2-oxoisovalerate dehydrogenase E2 component (dihydrolipoyl transacylase): LMRG_00824.
* Enzyme N6-(dihydrolipoyl)lysine => Enzyme N6-(lipoyl)lysine. Enzyme N6-(dihydrolipoyl)lysine + NAD+ <=> Enzyme N6-(lipoyl)lysine + NADH + H+ (R07618, EC 1.8.1.4). Catalysed by dihydrolipoyl dehydrogenase: LMRG_00517, LMRG_00821.
* 3-Methyl-2-oxobutanoic acid + Thiamin diphosphate => 2-Methyl-1-hydroxypropyl-ThPP. 3-Methyl-2-oxobutanoic acid + Thiamin diphosphate <=> 2-Methyl-1-hydroxypropyl-ThPP + CO2 (R07599, EC 1.2.4.4). Catalysed by 2-oxoisovalerate dehydrogenase E1 component subunit alpha: LMRG_00822; 2-oxoisovalerate dehydrogenase E1 component subunit beta: LMRG_00823.
* 2-Methyl-1-hydroxypropyl-ThPP + Enzyme N6-(lipoyl)lysine <=> [Dihydrolipoyllysine-residue (2-methylpropanoyl)transferase] S-(2-methylpropanoyl)dihydrolipoyllysine + Thiamin diphosphate (R07600, EC 1.2.4.4). Catalysed by 2-oxoisovalerate dehydrogenase E1 component subunit alpha: LMRG_00822; 2-oxoisovalerate dehydrogenase E1 component subunit beta: LMRG_00823.
* (S)-3-Methyl-2-oxopentanoic acid + Thiamin diphosphate => 2-Methyl-1-hydroxybutyl-ThPP. (S)-3-Methyl-2-oxopentanoic acid + Thiamin diphosphate <=> 2-Methyl-1-hydroxybutyl-ThPP + CO2 (R07603, EC 1.2.4.4). Catalysed by 2-oxoisovalerate dehydrogenase E1 component subunit alpha: LMRG_00822; 2-oxoisovalerate dehydrogenase E1 component subunit beta: LMRG_00823.
* Enzyme N6-(lipoyl)lysine + 2-Methyl-1-hydroxybutyl-ThPP => [Dihydrolipoyllysine-residue (2-methylpropanoyl)transferase] S-(2-methylbutanoyl)dihydrolipoyllysine + Thiamin diphosphate. 2-Methyl-1-hydroxybutyl-ThPP + Enzyme N6-(lipoyl)lysine <=> [Dihydrolipoyllysine-residue (2-methylpropanoyl)transferase] S-(2-methylbutanoyl)dihydrolipoyllysine + Thiamin diphosphate (R07604, EC 1.2.4.4). Catalysed by 2-oxoisovalerate dehydrogenase E1 component subunit alpha: LMRG_00822; 2-oxoisovalerate dehydrogenase E1 component subunit beta: LMRG_00823.
* [Dihydrolipoyllysine-residue (2-methylpropanoyl)transferase] S-(2-methylbutanoyl)dihydrolipoyllysine => (S)-2-Methylbutanoyl-CoA + Enzyme N6-(dihydrolipoyl)lysine. (S)-2-Methylbutanoyl-CoA + Enzyme N6-(dihydrolipoyl)lysine <=> CoA + [Dihydrolipoyllysine-residue (2-methylpropanoyl)transferase] S-(2-methylbutanoyl)dihydrolipoyllysine (R03174, EC 2.3.1.168). Catalysed by 2-oxoisovalerate dehydrogenase E2 component (dihydrolipoyl transacylase): LMRG_00824.
* Acetyl-CoA <=> Acetoacetyl-CoA. 2 Acetyl-CoA <=> CoA + Acetoacetyl-CoA (R00238, EC 2.3.1.9). Catalysed by acetyl-CoA C-acetyltransferase: LMRG_00866.
* Acetyl-CoA + Acetoacetyl-CoA => (S)-3-Hydroxy-3-methylglutaryl-CoA. (S)-3-Hydroxy-3-methylglutaryl-CoA + CoA <=> Acetyl-CoA + H2O + Acetoacetyl-CoA (R01978, EC 2.3.3.10). Catalysed by hydroxymethylglutaryl-CoA synthase: LMRG_00867.
* [Dihydrolipoyllysine-residue (2-methylpropanoyl)transferase] S-(2-methylpropanoyl)dihydrolipoyllysine => 2-Methylpropanoyl-CoA + Enzyme N6-(dihydrolipoyl)lysine. 2-Methylpropanoyl-CoA + Enzyme N6-(dihydrolipoyl)lysine <=> CoA + [Dihydrolipoyllysine-residue (2-methylpropanoyl)transferase] S-(2-methylpropanoyl)dihydrolipoyllysine (R02662, EC 2.3.1.168). Catalysed by 2-oxoisovalerate dehydrogenase E2 component (dihydrolipoyl transacylase): LMRG_00824.
* (S)-3-Hydroxyisobutyrate <=> (S)-Methylmalonate semialdehyde. (S)-3-Hydroxyisobutyrate + NAD+ <=> (S)-Methylmalonate semialdehyde + NADH + H+ (R05066, EC 1.1.1.31). Catalysed by 3-hydroxyisobutyrate dehydrogenase: LMRG_02105.
* L-Valine <=> 3-Methyl-2-oxobutanoic acid. L-Valine + 2-Oxoglutarate <=> 3-Methyl-2-oxobutanoic acid + L-Glutamate (R01214, EC 2.6.1.42). Catalysed by branched-chain amino acid aminotransferase: LMRG_02078.
* 2-Methyl-3-oxopropanoate => Propanoyl-CoA. 2-Methyl-3-oxopropanoate + CoA + NAD+ <=> Propanoyl-CoA + CO2 + NADH + H+ (R00922, EC 1.2.1.27). Catalysed by malonate-semialdehyde dehydrogenase (acetylating) / methylmalonate-semialdehyde dehydrogenase: LMRG_00076.
* L-Isoleucine <=> (S)-3-Methyl-2-oxopentanoic acid. L-Isoleucine + 2-Oxoglutarate <=> (S)-3-Methyl-2-oxopentanoic acid + L-Glutamate (R02199, EC 2.6.1.42). Catalysed by branched-chain amino acid aminotransferase: LMRG_02078.

Name of this pathway: Valine, leucine and isoleucine degradation - Listeria monocytogenes 10403S (serotype 1/2a)
KEGG pathway lmt00280
Class: Metabolism > Amino acid metabolism
